glycerophosphodiester degradation in an organism or community that the file does not name
Subsystem of GCA_025148125.1 (dienerlab/2026_strain_course), a genome-scale metabolic model of an organism or community that the file does not name. It holds 5 reactions and 1 gene.

reaction | equation | compartment | EC | gene rule | PMID
sn-Glycero-3-phosphocholine glycerophosphohydrolase | H2O + Glycerophosphocholine → H+ + Glycerol-3-phosphate + Choline | cytosol | 3.1.4.46 | CP102267_1_660 | -
1-(sn-glycero-3-phospho)-1D-myo-inositol glycerophosphohydrolase | H2O + sn-glycero-3-Phospho-1-inositol → H+ + Glycerol-3-phosphate + L-Inositol | cytosol | 3.1.4.46 | CP102267_1_660 | -
sn-Glycero-3-phosphoethanolamine glycerophosphohydrolase | H2O + Glycerophosphoethanolamine → H+ + Glycerol-3-phosphate + Aminoethanol | cytosol | 3.1.4.46 | CP102267_1_660 | -
Glycerophosphodiester phosphodiesterase (Glycerophosphoserine) | H2O + Glycerophosphoserine → H+ + L-Serine + Glycerol-3-phosphate | cytosol | 3.1.4.46 | CP102267_1_660 | -
Glycerophosphodiester phosphodiesterase (Glycerophosphoglycerol) | H2O + Glycerophosphoglycerol → H+ + Glycerol-3-phosphate + Glycerol | cytosol | 3.1.4.46 | CP102267_1_660 | -